Cardiolipin Biosynthesis CL(20:2(11Z,14Z)/14:0/20:3(11Z,14Z,17Z)/20:4(5Z,8Z,11Z,14Z)) (SMP0671675)

Organism: Rattus norvegicus
Category: Metabolite Pathway / Metabolic
Propagated by homology from SMP

Description:
Cardiolipin (CL) is an important component of the inner mitochondrial membrane where it constitutes about 20% of the total lipid composition. It is essential for the optimal function of numerous enzymes that are involved in mitochondrial energy metabolism (Wikipedia). Cardiolipin biosynthesis occurs mainly in the mitochondria, but there also exists an alternative synthesis route for CDP-diacylglycerol that takes place in the endoplasmic reticulum. This second route may supplement this pathway. All membrane-localized enzymes are coloured dark green in the image. First, dihydroxyacetone phosphate (or glycerone phosphate) from glycolysis is used by the cytosolic enzyme glycerol-3-phosphate dehydrogenase [NAD(+)] to synthesize sn-glycerol 3-phosphate. Second, the mitochondrial outer membrane enzyme glycerol-3-phosphate acyltransferase esterifies an acyl-group to the sn-1 position of sn-glycerol 3-phosphate to form 1-acyl-sn-glycerol 3-phosphate (lysophosphatidic acid or LPA). Third, the enzyme 1-acyl-sn-glycerol-3-phosphate acyltransferase converts LPA into phosphatidic acid (PA or 1,2-diacyl-sn-glycerol 3-phosphate) by esterifying an acyl-group to the sn-2 position of the glycerol backbone. PA is then transferred to the inner mitochondrial membrane to continue cardiolipin synthesis. Fourth, magnesium-dependent phosphatidate cytidylyltransferase catalyzes the conversion of PA into CDP-diacylglycerol. Fifth, CDP-diacylglycerol--glycerol-3-phosphate 3-phosphatidyltransferase synthesizes phosphatidylglycerophosphate (PGP). Sixth, phosphatidylglycerophosphatase and protein-tyrosine phosphatase dephosphorylates PGP to form phosphatidylglycerol (PG). Last, cardiolipin synthase catalyzes the synthesis of cardiolipin by transferring a phosphatidyl group from a second CDP-diacylglycerol to PG. It requires a divalent metal cation cofactor.

References:
PMID 15057822, PMID 22673903, PMID 15489334, PMID 15632090